One subsystem of The Consensus Genome-Scale Metabolic Model of Yeast (hongzhonglu/digital_cell_course), a genome-scale metabolic model of Saccharomyces cerevisiae S288C: 19 reactions and 14 genes.

1. 2-deoxy-D-arabino-heptulosonate 7-phosphate synthetase, EC 2.5.1.54
   D-erythrose 4-phosphate + H2O + phosphoenolpyruvate -> 7-phospho-2-dehydro-3-deoxy-D-arabino-heptonic acid + phosphate  (mitochondrion)
   Genes: ARO3 [YDR035W] or ARO4 [YBR249C]
   KEGG R01826; MetaNetX MNXR97218

2. 3-deoxy-D-arabino-heptulosonate 7-phosphate synthetase, EC 2.5.1.54
   D-erythrose 4-phosphate + H2O + phosphoenolpyruvate -> 7-phospho-2-dehydro-3-deoxy-D-arabino-heptonic acid + phosphate  (cytoplasm)
   Genes: ARO4 [YBR249C] or ARO3 [YDR035W]
   Evidence: PMID 2880280
   KEGG R01826; MetaNetX MNXR97218

3. 3-dehydroquinate synthase, EC 1.1.1.25, 2.5.1.19, 2.7.1.71, 4.2.1.10, 4.2.3.4
   7-phospho-2-dehydro-3-deoxy-D-arabino-heptonic acid -> 3-dehydroquinate + phosphate  (cytoplasm)
   Genes: ARO1 [YDR127W]
   Evidence: PMID 6355828
   KEGG R03083; MetaNetX MNXR97447

4. 3-dehydroquinate dehydratase, EC 1.1.1.25, 2.5.1.19, 2.7.1.71, 4.2.1.10, 4.2.3.4
   3-dehydroquinate -> 3-dehydroshikimate + H2O  (cytoplasm)
   Genes: ARO1 [YDR127W]
   KEGG R03084; MetaNetX MNXR97449

5. shikimate dehydrogenase, EC 1.1.1.25, 2.5.1.19, 2.7.1.71, 4.2.1.10, 4.2.3.4
   3-dehydroshikimate + H+ + NADPH -> NADP(+) + shikimate  (cytoplasm)
   Genes: ARO1 [YDR127W]
   Evidence: PMID 6355828
   KEGG R02413; MetaNetX MNXR104378

6. prephenate dehydrogenase (NADP), EC 1.3.1.13
   NADP(+) + prephenate -> 3-(4-hydroxyphenyl)pyruvate + carbon dioxide + NADPH  (cytoplasm)
   Genes: TYR1 [YBR166C]
   Evidence: PMID 2697638
   KEGG R01730; MetaNetX MNXR103122

7. tyrosine transaminase, EC 2.6.1.57, 2.6.1.7
   3-(4-hydroxyphenyl)pyruvate + L-alanine <-> L-tyrosine + pyruvate  (cytoplasm)
   Genes: ARO9 [YHR137W]
   Evidence: PMID 9491082, 9491083
   KEGG R00734; MetaNetX MNXR105000

8. shikimate kinase, EC 1.1.1.25, 2.5.1.19, 2.7.1.71, 4.2.1.10, 4.2.3.4
   ATP + shikimate -> 3-phosphoshikimic acid + ADP + H+  (cytoplasm)
   Genes: ARO1 [YDR127W]
   Evidence: PMID 6355828
   KEGG R02412; MetaNetX MNXR104379

9. 3-phosphoshikimate 1-carboxyvinyltransferase, EC 1.1.1.25, 2.5.1.19, 2.7.1.71, 4.2.1.10, 4.2.3.4
   3-phosphoshikimic acid + phosphoenolpyruvate -> 5-O-(1-carboxyvinyl)-3-phosphoshikimic acid + phosphate  (cytoplasm)
   Genes: ARO1 [YDR127W]
   Evidence: PMID 6355828
   KEGG R03460; MetaNetX MNXR103226

10. chorismate synthase, EC 4.2.3.5
   5-O-(1-carboxyvinyl)-3-phosphoshikimic acid -> chorismate + phosphate  (cytoplasm)
   Genes: ARO2 [YGL148W]
   Evidence: PMID 8971708
   KEGG R01714; MetaNetX MNXR96709

11. anthranilate synthase, EC 4.1.3.27
   chorismate + L-glutamine -> anthranilate + H+ + L-glutamate + pyruvate  (cytoplasm)
   Genes: TRP2 [YER090W] and TRP3 [YKL211C]
   Evidence: PMID 8001582
   KEGG R00986; MetaNetX MNXR95843

12. anthranilate phosphoribosyltransferase, EC 2.4.2.18
   anthranilate + PRPP -> diphosphate + N-(5-phospho-beta-D-ribosyl)anthranilate  (cytoplasm)
   Genes: TRP4 [YDR354W]
   KEGG R01073; MetaNetX MNXR95842

13. phosphoribosylanthranilate isomerase, EC 5.3.1.24
   N-(5-phospho-beta-D-ribosyl)anthranilate -> 1-(2-carboxyphenylamino)-1-deoxy-D-ribulose 5-phosphate  (cytoplasm)
   Genes: TRP1 [YDR007W]
   Evidence: PMID 348687
   KEGG R03509; MetaNetX MNXR103156

14. indole-3-glycerol-phosphate synthase, EC 4.1.1.48, 4.1.3.27
   1-(2-carboxyphenylamino)-1-deoxy-D-ribulose 5-phosphate + H+ -> 1-C-(indol-3-yl)glycerol 3-phosphate + carbon dioxide + H2O  (cytoplasm)
   Genes: TRP3 [YKL211C]
   Evidence: PMID 6323449
   KEGG R03508; MetaNetX MNXR100814

15. tryptophan synthase (indoleglycerol phosphate), EC 4.2.1.20
   1-C-(indol-3-yl)glycerol 3-phosphate + L-serine -> glyceraldehyde 3-phosphate + H2O + L-tryptophan  (cytoplasm)
   Genes: TRP5 [YGL026C]
   Evidence: PMID 6342605
   MetaNetX MNXR132685

16. tryptophan transaminase, EC 2.6.1.39, 2.6.1.57
   2-oxoglutarate + L-tryptophan -> indole-3-pyruvate + L-glutamate  (cytoplasm)
   Genes: ARO8 [YGL202W]
   Evidence: PMID 9491082, 9491083
   KEGG R00684; MetaNetX MNXR104947

17. phenylalanine transaminase, EC 2.6.1.39, 2.6.1.57
   2-oxoglutarate + L-phenylalanine <-> keto-phenylpyruvate + L-glutamate  (cytoplasm)
   Genes: ARO8 [YGL202W]
   Evidence: PMID 9491082, 9491083
   KEGG R00694; MetaNetX MNXR126234
   Note: MetaNetX ID curated (PR #220)

18. chorismate mutase, EC 5.4.99.5
   chorismate -> prephenate  (cytoplasm)
   Genes: ARO7 [YPR060C]
   Evidence: PMID 3027508
   KEGG R01715; MetaNetX MNXR96708

19. prephenate dehydratase, EC 4.2.1.51
   H+ + prephenate -> carbon dioxide + H2O + keto-phenylpyruvate  (cytoplasm)
   Genes: PHA2 [YNL316C]
   Evidence: PMID 7502583
   KEGG R01373; MetaNetX MNXR126086
   Note: MetaNetX ID curated (PR #220)

Subsystem: Phenylalanine, tyrosine and tryptophan biosynthesis